One subsystem of SRR9275513.asm1 (Gibbons-Lab/2021_microbiome_course_data), a genome-scale metabolic model of an organism or community that the file does not name: 26 reactions and 12 genes.
The model file names no subsystems; reactions are grouped by the subsystem or pathway that their identifiers have in BiGG, VMH, KEGG or MetaCyc, so a group may be only a fragment of its pathway.

- D-Alanyl-D-alanine + H2O -> 2 D-Alanine in the cytosol. D-alanine-D-alanine dipeptidase (EC 3.4.13.22), encoded by k141_58_14.
- L-alanine-L-glutamate + H2O -> L-Alanine + L-Glutamate in the cytosol. L-alanyl-gamma-L-glutamate peptidase (EC 3.4.13.18), no gene assigned.
- H2O + Two disacharide linked murein units, tripeptide crosslinked tetrapeptide (A2pm->D-ala) (middle of chain) -> Two linked disacharide tetrapeptide and tripeptide murein units (uncrosslinked, middle of chain) in the periplasm. Murein D,D-endopeptidase (murein3px4p) (periplasm), no gene assigned.
- Two linked disacharide tetrapeptide and tripeptide murein units (uncrosslinked, middle of chain) -> N-Acetyl-D-glucosamine(anhydrous)N-Acetylmuramyl-tripeptide + N-Acetyl-D-glucosamine(anhydrous)N-Acetylmuramyl-tetrapeptide in the periplasm. Murein lytic transglycosylase (murein4p3p) (periplasm), encoded by k141_156_29.
- N-Acetyl-D-glucosamine(anhydrous)N-Acetylmuramyl-tripeptide + H2O -> L-alanine-D-glutamate-meso-2,6-diaminoheptanedioate + N-Acetyl-D-glucosamine(anhydrous)N-Acetylmuramic acid in the periplasm. N-Acetyl-D-glucosamine(anhydrous)N-Acetylmuramyl-tripeptide amidase (periplasm), no gene assigned.
- L-alanine-D-glutamate-meso-2,6-diaminoheptanedioate [periplasm] + ATP [cytosol] + H2O [cytosol] -> L-alanine-D-glutamate-meso-2,6-diaminoheptanedioate [cytosol] + ADP [cytosol] + H+ [cytosol] + Phosphate [cytosol]. Tripeptide (LalaDgluMdap) transport via ABC system (periplasm), encoded by k141_160_8 or (k141_127_40 and k141_160_8 and k141_20_10) or (k141_160_6 and k141_160_8 and k141_20_10) or (k141_160_6 and k141_163_6 and k141_20_10) or (k141_160_8 and k141_162_58 and k141_20_10) or (k141_162_58 and k141_163_6 and k141_20_10) or (k141_163_6 and k141_20_10 and k141_84_48) or (k141_20_10 and k141_20_11 and k141_84_48).
- L-alanine-D-glutamate-meso-2,6-diaminoheptanedioate + ATP + UDP-N-acetylmuramate -> ADP + H+ + Phosphate + UDP-N-acetylmuramoyl-L-alanyl-D-gamma-glutamyl-meso-2,6-diaminopimelate in the cytosol. UDP-N-acetylmuramate:L-alanyl-gamma-D-glutamyl-meso-diaminopimelate ligase, encoded by k141_142_3.
- N-Acetyl-D-glucosamine(anhydrous)N-Acetylmuramic acid [periplasm] + H+ [periplasm] -> N-Acetyl-D-glucosamine(anhydrous)N-Acetylmuramic acid [cytosol] + H+ [cytosol]. GlcNAc-anhMurNAc transport in via proton symport (periplasm), no gene assigned.
- N-Acetyl-D-glucosamine(anhydrous)N-Acetylmuramic acid + H2O -> N-Acetyl-D-glucosamine + 1,6-anhydrous-N-Acetylmuramate in the cytosol. N-Acetyl-D-glucosamine(anhydrous)N-Acetylmuramyl beta -1,4-N-acetylglucosaminidase, encoded by k141_100_11.
- N-Acetyl-D-glucosamine + ATP -> N-Acetyl-D-glucosamine 6-phosphate + ADP + H+ in the cytosol. N-acetylglucosamine kinase (EC 2.7.1.59), no gene assigned.
- 1,6-anhydrous-N-Acetylmuramate + ATP + H2O -> N-acetylmuramate 6-phosphate + ADP + H+ in the cytosol. 1,6-anhydrous-N-Acetylmuramate kinase, no gene assigned.
- N-Acetyl-D-glucosamine(anhydrous)N-Acetylmuramyl-tripeptide [periplasm] + H+ [periplasm] -> N-Acetyl-D-glucosamine(anhydrous)N-Acetylmuramyl-tripeptide [cytosol] + H+ [cytosol]. GlcNAc-anhMurNAc tripeptide transport in via proton symport (periplasm), no gene assigned.
- N-Acetyl-D-glucosamine(anhydrous)N-Acetylmuramyl-tripeptide + H2O -> N-Acetyl-D-glucosamine + 1,6-anhydrous-N-Acetylmuramyl-tripeptide in the cytosol. N-Acetyl-D-glucosamine(anhydrous)N-Acetylmuramyl-tripeptide beta -1,4-N-acetylglucosaminidase, encoded by k141_100_11.
- 1,6-anhydrous-N-Acetylmuramyl-tripeptide + H2O -> L-alanine-D-glutamate-meso-2,6-diaminoheptanedioate + 1,6-anhydrous-N-Acetylmuramate in the cytosol. Anhydrous-N-Acetylmuramyl-tripeptide amidase, no gene assigned.
- N-Acetyl-D-glucosamine(anhydrous)N-Acetylmuramyl-tetrapeptide + H2O -> L-alanine-D-glutamate-meso-2,6-diaminoheptanedioate-D-alanine + N-Acetyl-D-glucosamine(anhydrous)N-Acetylmuramic acid in the periplasm. N-Acetyl-D-glucosamine(anhydrous)N-Acetylmuramyl-tetrapeptide amidase (periplasm), no gene assigned.
- L-alanine-D-glutamate-meso-2,6-diaminoheptanedioate-D-alanine [periplasm] + ATP [cytosol] + H2O [cytosol] -> L-alanine-D-glutamate-meso-2,6-diaminoheptanedioate-D-alanine [cytosol] + ADP [cytosol] + H+ [cytosol] + Phosphate [cytosol]. Tetrapeptide (LalaDgluMdapDala) transport via ABC system (periplasm), encoded by k141_160_8 or (k141_127_40 and k141_160_8 and k141_20_10) or (k141_160_6 and k141_160_8 and k141_20_10) or (k141_160_6 and k141_163_6 and k141_20_10) or (k141_160_8 and k141_162_58 and k141_20_10) or (k141_162_58 and k141_163_6 and k141_20_10) or (k141_163_6 and k141_20_10 and k141_84_48) or (k141_20_10 and k141_20_11 and k141_84_48).
- L-alanine-D-glutamate-meso-2,6-diaminoheptanedioate-D-alanine + ATP + UDP-N-acetylmuramate -> ADP + H+ + Phosphate + UDP-N-acetylmuramoyl-L-alanyl-D-gamma-glutamyl-meso-2,6-diaminopimelate-D-alanine in the cytosol. UDP-N-acetylmuramate:L-alanyl-gamma-D-glutamyl-meso-diaminopimelate-D-alanine ligase, encoded by k141_142_3.
- H2O + UDP-N-acetylmuramoyl-L-alanyl-D-gamma-glutamyl-meso-2,6-diaminopimelate-D-alanine -> D-Alanine + UDP-N-acetylmuramoyl-L-alanyl-D-gamma-glutamyl-meso-2,6-diaminopimelate in the cytosol. UDP-N-acetylmuramoyl-L-alanyl-D-gamma-glutamyl-meso-2,6-diaminopimelate-D-alanine L,D-carboxypeptidase, no gene assigned.
- N-Acetyl-D-glucosamine(anhydrous)N-Acetylmuramyl-tetrapeptide [periplasm] + H+ [periplasm] -> N-Acetyl-D-glucosamine(anhydrous)N-Acetylmuramyl-tetrapeptide [cytosol] + H+ [cytosol]. GlcNAc-anhMurNAc tetrapeptide transport in via proton symport (periplasm), no gene assigned.
- N-Acetyl-D-glucosamine(anhydrous)N-Acetylmuramyl-tetrapeptide + H2O -> N-Acetyl-D-glucosamine + 1,6-anhydrous-N-Acetylmuramyl-tetrapeptide in the cytosol. N-Acetyl-D-glucosamine(anhydrous)N-Acetylmuramyl-tetrapeptide beta -1,4-N-acetylglucosaminidase, encoded by k141_100_11.
- 1,6-anhydrous-N-Acetylmuramyl-tetrapeptide + H2O -> L-alanine-D-glutamate-meso-2,6-diaminoheptanedioate-D-alanine + 1,6-anhydrous-N-Acetylmuramate in the cytosol. Anhydrous-N-Acetylmuramyl-tetrapeptide amidase, no gene assigned.
- H2O + Two disacharide linked murein units, pentapeptide crosslinked tetrapeptide (A2pm->D-ala) (middle of chain) -> Two linked disacharide pentapeptide and tetrapeptide murein units (uncrosslinked, middle of chain) in the periplasm. Murein D,D-endopeptidase (murein5px4p) (periplasm), no gene assigned.
- H2O + Two disacharide linked murein units, tripeptide crosslinked tripeptide (A2pm->A2pm) (middle of chain) -> Two linked disacharide tripeptide murein units (uncrosslinked, middle of chain) in the periplasm. Murein L,D-endopeptidase (murein3px3p) (periplasm), no gene assigned.
- Two linked disacharide tripeptide murein units (uncrosslinked, middle of chain) -> 2 N-Acetyl-D-glucosamine(anhydrous)N-Acetylmuramyl-tripeptide in the periplasm. Murein lytic transglycosylase (murein3p3p) (periplasm), encoded by k141_156_29.
- H2O + Two disacharide linked murein units, pentapeptide corsslinked tripeptide (A2pm->A2pm) (middle of chain) -> Two linked disacharide pentapeptide and tripeptide murein units (uncrosslinked, middle of chain) in the periplasm. Murein L,D-endopeptidase (murein5px3p) (periplasm), no gene assigned.
- Two linked disacharide tetrapeptide murein units (uncrosslinked, middle of chain) -> 2 N-Acetyl-D-glucosamine(anhydrous)N-Acetylmuramyl-tetrapeptide in the periplasm. Murein lytic transglycosylase (murein4p4p) (periplasm), encoded by k141_156_29.

Genes: k141_160_8, k141_127_40, k141_20_10, k141_160_6, k141_163_6, k141_162_58, k141_84_48, k141_20_11, k141_100_11, k141_58_14, k141_156_29, k141_142_3

Subsystem: Murein Recycling